Folate biosynthesis in Gardnerella vaginalis
Subsystem of 2702.107 (emmamglass/bacterialvaginosis_interactions), a genome-scale metabolic model of Gardnerella vaginalis. It holds 8 reactions and 5 genes.
The model file names no subsystems; reactions are grouped by the subsystem or pathway that their identifiers have in BiGG, VMH, KEGG or MetaCyc, so a group may be only a fragment of its pathway.
Identifiers like ful:C4N20_06915 are KEGG genes, often of other species, which seem to stand in for this genome's matching genes.

- GTP + H2O -> Formamidopyrimidine nucleoside triphosphate + H+ in the cytosol. Gtp 8,9-Hydrolase (EC 3.5.4.16), encoded by ful:C4N20_06915.
- H2O + Formamidopyrimidine nucleoside triphosphate <-> Formate + 2,5-Diaminopyrimidine nucleoside triphosphate + H+ in the cytosol. Formamidopyrimidine Nucleoside Triphosphate Amidohydrolase (EC 3.5.4.16), encoded by ful:C4N20_06915.
- 2,5-Diaminopyrimidine nucleoside triphosphate <-> 2,5-Diamino-6-(5'-triphosphoryl-3',4'-trihydroxy-2'-oxopentyl)- amino-4-oxopyrimidine in the cytosol. 2,5-Diaminopyrimidine Nucleoside Triphosphate Mutase (EC 3.5.4.16), encoded by ful:C4N20_06915.
- 2,5-Diamino-6-(5'-triphosphoryl-3',4'-trihydroxy-2'-oxopentyl)- amino-4-oxopyrimidine -> 7,8-Dihydroneopterin 3'-triphosphate + H2O in the cytosol. 2-Amino-4-Hydroxy-6-(Erythro-1,2,3-Trihydroxypropyl) Dihydropteridine Triphosphate Hydrolase (EC 3.5.4.16), encoded by ful:C4N20_06915.
- Dihydroneopterin <-> Glycolaldehyde + 6-hydroxymethyl dihydropterin in the cytosol. Dihydroneopterin Aldolase (EC 4.1.2.25), encoded by gvh:HMPREF9231_1112.
- 6-hydroxymethyl dihydropterin + ATP <-> 2-Amino-4-hydroxy-6-hydroxymethyl-7-8-dihydropteridinediphosphate + AMP + 2 H+ in the cytosol. 2-amino-4-hydroxy-6-hydroxymethyldihydropteridine diphosphokinase (EC 2.7.6.3), encoded by gvh:HMPREF9231_1112.
- L-Glutamine + Chorismate <-> ADC + L-Glutamate in the cytosol. Aminodeoxychorismate Synthase (EC 2.6.1.85), encoded by rha:RHA1_ro06665 or hco:LOKO_02855.
- Dihydropteroate + ATP + L-Glutamate -> Dihydrofolate + ADP + Phosphate + H+ in the cytosol. 7,8-dihydrofolate synthetase (EC 6.3.2.12, 6.3.2.17), encoded by gvg:HMPREF0421_21186.

Genes: ful:C4N20_06915, gvg:HMPREF0421_21186, gvh:HMPREF9231_1112, rha:RHA1_ro06665, hco:LOKO_02855